One subsystem of marinum_protein (tomstoten/bionetwork_project), a genome-scale metabolic model of an organism or community that the file does not name: 6 reactions and 2 genes.
The model file names no subsystems; reactions are grouped by the subsystem or pathway that their identifiers have in BiGG, VMH, KEGG or MetaCyc, so a group may be only a fragment of its pathway.
The model names genes by KEGG entries, such as miw:EER00_00720. These are probably homologs, not this organism's own genes.

1. Imidazole acetaldehyde:NAD+ oxidoreductase, EC 1.2.1.3
   Imidazole acetaldehyde + H2O + NAD <-> 4-Imidazoleacetate + NADH + 2 H+  (cytosol)
   Genes: miw:EER00_00720

2. 5-Amino-2-oxopentanoate:2-oxoglutarate aminotransferase, EC 2.6.1.9
   imidazole acetol-phosphate + L-Glutamate <-> L-histidinol-phosphate + 2-Oxoglutarate  (cytosol)
   Genes: gtn:GTNG_2132

3. L-Histidinol-phosphate phosphohydrolase, EC 3.1.3.15
   L-histidinol-phosphate + H2O -> Phosphate + L-Histidinol  (cytosol)

4. 1-(5-phospho-D-ribosyl)-AMP 1,6-hydrolase, EC 3.5.4.19
   Phosphoribosyl-AMP + H2O <-> phosphoribosylformiminoaicar-phosphate  (cytosol)

5. N-(5'-Phospho-D-Ribosylformimino)-5-Amino-1- (5''-Phospho-D-Ribosyl)-4-Imidazolecarboxamide Ketol-Isomerase, EC 5.3.1.16
   phosphoribosylformiminoaicar-phosphate <-> phosphoribulosylformimino-AICAR-phosphate  (cytosol)

6. L-Histidine Carboxy-Lyase (Histamine-Forming), EC 4.1.1.22, 4.1.1.28
   H+ + L-Histidine -> Histamine + CO2  (cytosol)

Genes: miw:EER00_00720, gtn:GTNG_2132

Subsystem: Histidine metabolism